Path2Models BMID000000142272: Pantothenate and CoA biosynthesis
Organism: Francisella tularensis subsp. holarctica FSC200
17 reactions and 13 genes.
The model assigns no subsystems; reactions are grouped by the KEGG pathway of their KEGG reaction, so a group may be only a fragment of its pathway. Arrows are two-way because the pipeline did not curate directions.

- 3-methyl-2-oxobutanoate + L-glutamate <-> L-valine zwitterion + 2-oxoglutarate in the intracellular. L-Valine:2-oxoglutarate aminotransferase (EC 2.6.1.42, 2.6.1.6), encoded by FTS_0122.
- H(+) + 2 pyruvate <-> CO(2) + 2-acetyllactate in the intracellular. pyruvate:pyruvate acetaldehydetransferase (decarboxylating) (EC 2.2.1.6, 4.1.3.18), encoded by FTS_0899.
- H(+) + 2-acetyllactate + NADPH <-> NADP(+) + 2,3-dihydroxy-3-methylbutanoate in the intracellular. 2,3-Dihydroxy-3-methylbutanoate:NADP+ oxidoreductase (isomerizing) (EC 1.1.1.86), encoded by FTS_0900.
- H(+) + L-aspartate(1-) <-> CO(2) + beta-alanine zwitterion in the intracellular. L-aspartate 1-carboxy-lyase (beta-alanine-forming) (EC 4.1.1.11, 4.1.1.15), encoded by FTS_1815 or FTS_0673.
- H(+) + diphosphate(3-) + AMP + (R)-pantothenate <-> beta-alanine zwitterion + ATP + (R)-pantoate in the intracellular. (R)-Pantoate:beta-alanine ligase (AMP-forming) (EC 6.3.2.1), encoded by FTS_0674.
- H2O + (R)-pantothenate <-> beta-alanine zwitterion + (R)-pantoate in the intracellular. Pantothenate amidohydrolase (EC 3.5.1.22), encoded by FTS_0674.
- H(+) + N-[(R)-4-phosphonatopantothenoyl]-L-cysteinate <-> CO(2) + D-pantetheine 4'-phosphate in the intracellular. N-[(R)-4'-Phosphopantothenoyl]-L-cysteine carboxy-lyase (EC 4.1.1.36), encoded by FTS_0801.
- H(+) + D-pantetheine 4'-phosphate + ADP <-> pantetheine + ATP in the intracellular. ATP:pantothenate 4'-phosphotransferase (EC 2.7.1.33, 2.7.1.34), encoded by FTS_0672 or FTS_1624.
- H(+) + ATP + D-pantetheine 4'-phosphate <-> diphosphate(3-) + 3'-dephospho-CoA(2-) in the intracellular. ATP:pantetheine-4'-phosphate adenylyltransferase (EC 2.7.7.3), encoded by FTS_1297.
- H(+) + CoA + ADP <-> ATP + 3'-dephospho-CoA(2-) in the intracellular. ATP:dephospho-CoA 3'-phosphotransferase (EC 2.7.1.24), encoded by FTS_0307.
- H2O + 3'-dephospho-CoA(2-) <-> 2 H(+) + AMP + D-pantetheine 4'-phosphate in the intracellular. Dephospho-CoA nucleotidohydrolase (EC 3.6.1.9), encoded by FTS_1297.
- H(+) + diphosphate(3-) + AMP + N-[(R)-4-phosphonatopantothenoyl]-L-cysteinate <-> ATP + (R)-4'-phosphopantothenate + L-cysteine zwitterion in the intracellular. (R)-4'-Phosphopantothenate:L-cysteine ligase (EC 6.3.2.5), encoded by FTS_0801.
- (R)-4'-phosphopantothenate + L-cysteine zwitterion + CTP(3-) <-> H(+) + diphosphate(3-) + CMP + N-[(R)-4-phosphonatopantothenoyl]-L-cysteinate in the intracellular. (R)-4'-Phosphopantothenate:L-cysteine ligase (EC 6.3.2.5), encoded by FTS_0801.
- H(+) + N-[(R)-4-phosphonatopantothenoyl]-L-cysteinate + ADP <-> ATP + N-[(R)-pantothenoyl]-L-cysteinate in the intracellular. ATP:pantothenate 4'-phosphotransferase (EC 2.7.1.33), encoded by FTS_0672 or FTS_1624.
- H(+) + (R)-4'-phosphopantothenate + ADP <-> ATP + (R)-pantothenate in the intracellular. ATP:pantothenate 4'-phosphotransferase (EC 2.7.1.33), encoded by FTS_0672 or FTS_1624.
- (6R)-5,10-methylenetetrahydrofolate + H2O + 3-methyl-2-oxobutanoate <-> (6S)-5,6,7,8-tetrahydrofolate + 2-dehydropantoate in the intracellular. 5,10-Methylenetetrahydrofolate:3-methyl-2-oxobutanoate hydroxymethyltransferase (EC 2.1.2.11), encoded by FTS_0675.
- CoA + apo-[acyl-carrier protein] <-> adenosine 3',5'-bisphosphate + holo-[acyl-carrier protein] in the intracellular. CoA:apo-[acyl-carrier-protein] pantetheinephosphotransferase (EC 2.7.8.-, 2.7.8.7), encoded by FTS_1816.